One subsystem of SRR9221901.asm1 (Gibbons-Lab/2021_microbiome_course_data), a genome-scale metabolic model of an organism or community that the file does not name: 7 reactions and 1 gene.
The model file names no subsystems; reactions are grouped by the subsystem or pathway that their identifiers have in BiGG, VMH, KEGG or MetaCyc, so a group may be only a fragment of its pathway.

1. Hydrolysis of galactomannan
   Galactomannan(n=4 repeat units mannose, alpha-1,4 man) + 3 H2O -> D-Galactose + 3 D-Mannose  (cytosol)
   Genes: k141_70_31

2. Hydrolysis of galactomannan
   Galactomannan(n=6 repeat units mannose, alpha-1,4 man) + 5 H2O -> 2 D-Galactose + 4 D-Mannose  (cytosol)
   Genes: k141_70_31

3. Hydrolysis of glucomannan
   Glucomannan (n=4 repeat units, glc beta-1,4 man) + 3 H2O -> D-Glucose + 3 D-Mannose  (cytosol)
   Genes: k141_70_31

4. Hydrolysis of glucomannan
   Glucomannan (n=6 repeat units, glc beta-1,4 man) + 5 H2O -> 2 D-Glucose + 4 D-Mannose  (cytosol)
   Genes: k141_70_31

5. Mannase
   H2O + Mannotetraose -> D-Mannose + Mannotriose (beta-1,4)  (cytosol)
   Genes: k141_70_31

6. Mannase
   H2O + Mannotriose (beta-1,4) -> D-Mannose + Mannobiose (beta-1,4)  (cytosol)
   Genes: k141_70_31

7. Mannase
   H2O + Mannobiose (beta-1,4) -> 2 D-Mannose  (cytosol)
   Genes: k141_70_31

Subsystem: Mannan Metabolism